AGORA2 Lactobacillus jensenii 1153: Lysine metabolism
Organism: Lactobacillus jensenii 1153
4 reactions.
Reactions are grouped by the subsystem they have in other AGORA2 strains.

1. dihydrodipicolinate synthase, EC 4.3.3.7
   L-Aspartate 4-semialdehyde + Pyruvate → 2,3-Dihydrodipicolinate + 2 H2O + H+  (cytoplasm)
   MetaNetX MNXR1557

2. dihydrodipicolinate reductase (NADPH), EC 1.3.1.26
   2,3-Dihydrodipicolinate + H+ + NADPH → NADP+ + 2,3,4,5-Tetrahydrodipicolinate  (cytoplasm)
   MetaNetX MNXR1556

3. 2,3,4,5-Tetrahydrodipicolinate conversion to L-2-Amino-6-oxopimelate (spontaneous)
   H2O + H+ + 2,3,4,5-Tetrahydrodipicolinate → L-2-Amino-6-oxopimelate  (cytoplasm)

4. L-2-Amino-6-oxopimelate conversion to 2,3,4,5-Tetrahydrodipicolinate (spontaneous)
   L-2-Amino-6-oxopimelate → H2O + H+ + 2,3,4,5-Tetrahydrodipicolinate  (cytoplasm)
   MetaNetX MNXR15641